Porphyrin and chlorophyll metabolism in Microbulbifer flavimaris
Subsystem of 1781068.0 (lanl/friendlyNets), a genome-scale metabolic model of Microbulbifer flavimaris. It holds 24 reactions and 14 genes.
The model file names no subsystems; reactions are grouped by the subsystem or pathway that their identifiers have in BiGG, VMH, KEGG or MetaCyc, so a group may be only a fragment of its pathway.

1. Uroporphyrinogen I carboxy-lyase (rxn03384_c0), EC 4.1.1.37
   UroporphyrinogenI + 4 H+ → CoproporphyrinogenI + 4 CO2  (cytosol)
   Genes: WP_067084362.1

2. ATP:cob(I)yrinic acid-a,c-diamide Cobeta-adenosyltransferase (rxn03535_c0), EC 2.5.1.17
   Cob(I)yrinate diamide + ATP + H+ → Triphosphate + Adenosyl cobyrinate diamide  (cytosol)
   Genes: WP_067083961.1

3. 5-aminolevulinate hydro-lyase (adding 5-aminolevulinate and cyclizing; porphobilinogen-forming) (rxn00029_c0), EC 4.2.1.24
   2 5-Aminolevulinate → 2 H2O + H+ + Porphobilinogen  (cytosol)
   Genes: WP_067084101.1

4. porphobilinogen:(4-[2-carboxyethyl]-3-[carboxymethyl]pyrrol-2-yl)methyltransferase (hydrolysing) (rxn00060_c0), EC 2.5.1.61, 4.3.1.8
   4 Porphobilinogen + H2O → Hydroxymethylbilane + 4 NH3  (cytosol)
   Genes: WP_067084396.1

5. Hydroxymethylbilane hydro-lyase(cyclizing) (rxn02264_c0), EC 4.2.1.75
   Hydroxymethylbilane ⇌ UroporphyrinogenIII + H2O  (cytosol)
   Genes: WP_067084399.1

6. Uroporphyrinogen-III carboxy-lyase (rxn02288_c0), EC 4.1.1.37
   4 H+ + UroporphyrinogenIII → 4 CO2 + CoproporphyrinogenIII  (cytosol)
   Genes: WP_067084362.1

7. coproporphyrinogen-III:S-adenosyl-L-methionine oxidoreductase(decarboxylating) (rxn04704_c0), EC 1.3.98.3, 1.3.99.22
   CoproporphyrinogenIII + 2 S-Adenosyl-L-methionine → ProtoporphyrinogenIX + 2 5'-Deoxyadenosine + 2 CO2 + 2 L-Methionine  (cytosol)
   Genes: WP_067082949.1

8. Coproporphyrinogen:oxygen oxidoreductase(decarboxylating) (rxn02303_c0), EC 1.3.3.3
   O2 + 2 H+ + CoproporphyrinogenIII → 2 H2O + 2 CO2 + ProtoporphyrinogenIX  (cytosol)
   Genes: WP_067084776.1

9. S-Adenosyl-L-methionine:uroporphyrin-III C-methyltransferase (rxn02774_c0), EC 1.3.1.76
   Precorrin 2 + NAD ⇌ Sirohydrochlorin + NADH + 2 H+  (cytosol)
   Genes: WP_067081034.1

10. S-Adenosyl-L-methionine:uroporphyrin-III C-methyltransferase (rxn02056_c0), EC 4.99.1.4
   Siroheme + 2 H+ ⇌ Sirohydrochlorin + Fe2+  (cytosol)
   Genes: WP_067081034.1

11. Fe(II):oxygen oxidoreductase (rxn00056_c0), EC 1.16.3.1
   4 Fe2+ + O2 + 4 H+ → 4 fe3 + 2 H2O  (cytosol)
   Genes: WP_067079634.1

12. protoheme ferro-lyase (protoporphyrin-forming) (rxn00224_c0), EC 4.99.1.1
   Protoporphyrin + Fe2+ ⇌ Heme + 2 H+  (cytosol)
   Genes: WP_067079955.1

13. protoheme IX farnesyltransferase (rxn05120_c0), EC 2.5.1.-
   Heme + Farnesyldiphosphate + H2O → hemeO + PPi + H+  (cytosol)
   Genes: WP_067084736.1

14. (S)-4-Amino-5-oxopentanoate 4,5-aminomutase (rxn01629_c0), EC 5.4.3.8
   5-Aminolevulinate ⇌ L-Glutamate1-semialdehyde  (cytosol)
   Genes: WP_067084097.1

15. L-glutamate-semialdehyde: NADP+ oxidoreductase(L-glutamyl-tRNA(Glu)-forming) (rxn06591_c0), EC 1.2.1.70
   NADPH + H+ + L-Glutamyl-tRNA-Glu ⇌ NADP + L-Glutamate1-semialdehyde + tRNA-Glu  (cytosol)
   Genes: WP_067082137.1

16. L-Glutamate:tRNA(Glu) ligase (AMP-forming) (rxn06937_c0), EC 6.1.1.17, 6.1.1.24
   tRNA-Glu + ATP + L-Glutamate → L-Glutamyl-tRNA-Glu + PPi + AMP + H+  (cytosol)
   Genes: WP_067082292.1 or WP_067082292.1

17. ATP:cobinamide Cobeta-adenosyltransferase (rxn05029_c0), EC 2.5.1.17
   Cobinamide + ATP + H+ → Adenosyl cobinamide + Triphosphate  (cytosol)
   Genes: WP_067083961.1

18. Adenosyl cobinamide kinase (rxn03536_c0), EC 2.7.1.156
   ATP + Adenosyl cobinamide → Adenosyl cobinamide phosphate + ADP + H+  (cytosol)

19. Adenosyl cobinamide phosphate guanyltransferase (rxn03537_c0), EC 2.7.7.62
   GTP + Adenosyl cobinamide phosphate → Adenosylcobinamide-GDP + PPi + H+  (cytosol)

20. Adenosylcobalamin 5'-phosphate synthase (rxn03538_c0), EC 2.7.8.26
   alpha-Ribazole + Adenosylcobinamide-GDP → H+ + GMP + Calomide  (cytosol)

21. ATP:cob(I)alamin Co-beta-adenosyltransferase (rxn01084_c0), EC 2.5.1.17
   ATP + Cbl → Calomide + Triphosphate  (cytosol)
   Genes: WP_067083961.1

22. Nicotinate-nucleotide:dimethylbenzimidazole phospho-D-ribosyltransferase (rxn02897_c0), EC 2.4.2.21
   Nicotinate ribonucleotide + Dimethylbenzimidazole → H+ + Niacin + alpha-Ribazole 5'-phosphate  (cytosol)

23. alpha-ribazole 5-phosphate phosphatase (rxn03150_c0), EC 3.1.3.73
   alpha-Ribazole 5'-phosphate + H2O → alpha-Ribazole + Phosphate  (cytosol)

24. 7(1)-hydroxychlorophyll-a:NADP+ oxidoreductase (rxn15940_c0), EC 1.1.1.294
   7(1)-Hydroxychlorophyll a + NADP → Chlorophyll b + NADPH + H+  (cytosol)